One subsystem of AGORA2 Campylobacter coli 1909, a genome-scale metabolic model of Campylobacter coli 1909, version 2.01: 10 reactions and 13 genes.

1. Alanine Racemase, EC 5.1.1.1
   L-alanine <-> D-alanine  (cytosol)
   Genes: 887295.3.18.peg

2. D-alanine--D-alanine ligase (EC 6.3.2.4)
   2 D-alanine + ATP -> ADP + D-Alanyl-D-alanine + H+ + phosphate  (cytosol)

3. N-Acetyl-L-Aspartate Amidohydrolase, EC 3.5.1.15
   N-acetyl-L-aspartate(2-) + H2O -> Acetate + L-aspartate  (cytosol)
   Genes: CCO55_RS04230

4. Argininosuccinate Synthase, EC 6.3.4.5
   L-aspartate + ATP + L-citrulline -> AMP + N(omega)-(L-Arginino)succinate + H+ + Diphosphate  (cytosol)
   Genes: 887295.3.353_23.peg

5. Argininosuccinate Lyase, EC 4.3.2.1
   N(omega)-(L-Arginino)succinate <-> L-arginine + Fumarate  (cytosol)
   Genes: 887295.3.1565_25.peg or 887295.3.43_26.peg or 887295.3.595_25.peg

6. L Aspartate ammonia ligase ADP forming
   L-aspartate + ATP + Ammonium <-> ADP + L-asparagine + H+ + phosphate  (cytosol)
   Genes: WP_002778292.1

7. L-Asparagine:hydroxylamine gamma-aspartyltransferase
   L-asparagine + H+ + Hydroxylamine <-> L-Aspartylhydroxamate + Ammonium  (cytosol)
   Genes: FOC43_RS07080

8. L-Asparagine Amidohydrolase / Cyanoamino Acid Metabolism / Nitrogen Metabolism Ec:3.5.1.1 Ec:3.5.1.38
   L-asparagine + H2O -> L-aspartate + Ammonium  (cytosol)
   Genes: 887295.3.589_15.peg

9. L-aspartase, EC 4.3.1.1
   L-aspartate -> Fumarate + Ammonium  (cytosol)
   Genes: aspA or CCO55_RS02300

10. Aspartate Transaminase, EC 2.6.1.1
   2-Oxoglutarate + L-aspartate <-> L-glutamate + Oxaloacetate  (cytosol)
   Genes: 887295.3.1006.peg or 887295.3.109.peg

Genes: 887295.3.18.peg, 887295.3.1565_25.peg, 887295.3.43_26.peg, 887295.3.595_25.peg, 887295.3.353_23.peg, WP_002778292.1, aspA, CCO55_RS02300, 887295.3.1006.peg, 887295.3.109.peg, FOC43_RS07080, CCO55_RS04230, 887295.3.589_15.peg

Subsystem: Alanine and aspartate metabolism